One subsystem of Coproplasma_stercorigallinarum_corn_gapFilled_adapted (ParkinsonLab/Chicken_microbiome), a genome-scale metabolic model of an organism or community that the file does not name: 5 reactions and 4 genes.

reaction | equation | compartment | EC | gene rule | PMID
ATP:L-aspartate 4-phosphotransferase | ATP + L-Aspartate ⇌ ADP + 4-Phospho-L-aspartate | cytosol | 2.7.2.4 | k141_357_1527_217 | -
L-Aspartate-4-semialdehyde:NADP+ oxidoreductase (phosphorylating) | Phosphate + NADP + L-Aspartate4-semialdehyde ⇌ H+ + NADPH + 4-Phospho-L-aspartate | cytosol | 1.2.1.11 | k141_689_1459_2472 | -
LL-2,6-Diaminoheptanedioate 2-epimerase | LL-2,6-Diaminopimelate ⇌ meso-2,6-Diaminopimelate | cytosol | 5.1.1.7 | k141_433_330_1145 | -
2,3,4,5-Tetrahydrodipicolinate:NAD+ oxidoreductase | H+ + NADH + (2S,4S)-4-Hydroxy-2,3,4,5-tetrahydrodipicolinate → H2O + NAD + tetrahydrodipicolinate | cytosol | 1.17.1.8, 1.3.1.26 | k141_307_789_43 | -
2,3,4,5-Tetrahydrodipicolinate:NADP+ oxidoreductase | H+ + NADPH + (2S,4S)-4-Hydroxy-2,3,4,5-tetrahydrodipicolinate → H2O + NADP + tetrahydrodipicolinate | cytosol | 1.17.1.8, 1.3.1.26 | k141_307_789_43 | -

Subsystem: L-lysine biosynthesis VI